One subsystem of Path2Models BMID000000140321, a genome-scale metabolic model of Marinithermus hydrothermalis (strain DSM 14884 / JCM 11576 / T1): 20 reactions and 33 genes.
The model assigns no subsystems; reactions are grouped by the KEGG pathway of their KEGG reaction, so a group may be only a fragment of its pathway. Arrows are two-way because the pipeline did not curate directions.

1. D-fructose-1,6-bisphosphate D-glyceraldehyde-3-phosphate-lyase (glycerone-phosphate-forming), EC 4.1.2.13
   D-fructofuranose 1,6-bisphosphate(4-) <=> D-glyceraldehyde 3-phosphate + glycerone phosphate  (intracellular)
   Genes: Marky_0758

2. D-glyceraldehyde-3-phosphate:NAD+ oxidoreductase (phosphorylating), EC 1.2.1.12, 1.2.1.13, 1.2.1.59
   H(+) + NADH(2-) + 3-phosphonato-D-glyceroyl phosphate(4-) <=> D-glyceraldehyde 3-phosphate + NAD(+) + phosphate  (intracellular)
   Genes: Marky_1211 or Marky_1330 or MetaCyc_GHEE_1244_MONOMER or MetaCyc_GHEE_1366_MONOMER

3. D-glyceraldehyde-3-phosphate aldose-ketose-isomerase, EC 5.3.1.1
   glycerone phosphate <=> D-glyceraldehyde 3-phosphate  (intracellular)
   Genes: Marky_1209 or MetaCyc_GHEE_1242_MONOMER

4. Sedoheptulose-7-phosphate:D-glyceraldehyde-3-phosphate glycolaldehyde transferase, EC 2.2.1.1
   sedoheptulose 7-phosphate(2-) + D-glyceraldehyde 3-phosphate <=> D-xylulose 5-phosphate(2-) + D-ribose 5-phosphate  (intracellular)
   Genes: Marky_0815 or Marky_0944 or Marky_0945 or MetaCyc_GHEE_973_MONOMER

5. D-ribose-5-phosphate aldose-ketose-isomerase, EC 5.3.1.20, 5.3.1.6
   D-ribulose 5-phosphate(2-) <=> D-ribose 5-phosphate  (intracellular)
   Genes: Marky_1177 or MetaCyc_GHEE_1208_MONOMER

6. D-Ribulose-5-phosphate 3-epimerase, EC 5.1.3.1
   D-xylulose 5-phosphate(2-) <=> D-ribulose 5-phosphate(2-)  (intracellular)
   Genes: Marky_0919 or MetaCyc_GHEE_947_MONOMER

7. D-Fructose 6-phosphate:D-glyceraldehyde-3-phosphate glycolaldehyde transferase, EC 2.2.1.1
   D-xylulose 5-phosphate(2-) + D-erythrose 4-phosphate(2-) <=> D-glyceraldehyde 3-phosphate + beta-D-fructofuranose 6-phosphate(2-)  (intracellular)
   Genes: Marky_0815 or Marky_0944 or Marky_0945 or MetaCyc_GHEE_973_MONOMER

8. D-glyceraldehyde-3-phosphate:NADP+ oxidoreductase (phosphorylating), EC 1.2.1.13, 1.2.1.59
   H(+) + 3-phosphonato-D-glyceroyl phosphate(4-) + NADPH <=> NADP(+) + D-glyceraldehyde 3-phosphate + phosphate  (intracellular)
   Genes: Marky_1211 or Marky_1330

9. (S)-malate:NADP+ oxidoreductase, EC 1.1.1.299, 1.1.1.82
   H(+) + oxaloacetate + NADPH <=> NADP(+) + (S)-malate  (intracellular)
   Genes: Marky_1259

10. (S)-malate:NAD+ oxidoreductase, EC 1.1.1.299, 1.1.1.37, 1.1.1.38
   H(+) + NADH(2-) + oxaloacetate <=> NAD(+) + (S)-malate  (intracellular)
   Genes: Marky_1259 or MetaCyc_GHEE_1292_MONOMER

11. (S)-malate:NAD+ oxidoreductase (decarboxylating), EC 1.1.1.38, 1.1.1.39, 1.1.1.40, 4.1.1.3
   NAD(+) + (S)-malate <=> NADH(2-) + CO(2) + pyruvate  (intracellular)
   Genes: Marky_1258 or MetaCyc_GHEE_1291_MONOMER

12. ATP:oxaloacetate carboxy-lyase (transphosphorylating;phosphoenolpyruvate-forming), EC 4.1.1.49
   CO(2) + ADP + phosphoenolpyruvate <=> ATP + oxaloacetate  (intracellular)
   Genes: Marky_1958 or Marky_0885 or MetaCyc_GHEE_2011_MONOMER

13. L-Aspartate:2-oxoglutarate aminotransferase, EC 2.6.1.1
   oxaloacetate + L-glutamate <=> 2-oxoglutarate + L-aspartate(1-)  (intracellular)
   Genes: Marky_0033 or MetaCyc_GHEE_34_MONOMER

14. L-Alanine:2-oxoglutarate aminotransferase, EC 2.6.1.2
   pyruvate + L-glutamate <=> 2-oxoglutarate + L-alanine zwitterion  (intracellular)
   Genes: Marky_1253 or Marky_1509 or Marky_0033

15. phosphate:oxaloacetate carboxy-lyase (adding phosphate;phosphoenolpyruvate-forming), EC 4.1.1.31
   H(+) + oxaloacetate + phosphate <=> CO(2) + H2O + phosphoenolpyruvate  (intracellular)
   Genes: Marky_0885 or Marky_1958

16. (S)-Malate:NADP+ oxidoreductase(oxaloacetate-decarboxylating), EC 1.1.1.38, 1.1.1.39, 1.1.1.40, 4.1.1.3
   CO(2) + pyruvate + NADPH <=> NADP(+) + (S)-malate  (intracellular)
   Genes: MetaCyc_GHEE_1291_MONOMER

17. ATP:pyruvate,phosphate phosphotransferase, EC 2.7.9.1
   pyruvate + ATP + phosphate <=> H(+) + diphosphate(3-) + AMP + phosphoenolpyruvate  (intracellular)
   Genes: Marky_1390 or MetaCyc_GHEE_1428_MONOMER

18. D-Fructose-1,6-bisphosphate 1-phosphohydrolase, EC 3.1.3.11
   H2O + D-fructofuranose 1,6-bisphosphate(4-) <=> beta-D-fructofuranose 6-phosphate(2-) + phosphate  (intracellular)
   Genes: Marky_0758 or Marky_1478 or Marky_1785 or MetaCyc_GHEE_1520_MONOMER

19. Sedoheptulose 1,7-bisphosphate D-glyceraldehyde-3-phosphate-lyase, EC 4.1.2.-, 4.1.2.13
   D-erythrose 4-phosphate(2-) + glycerone phosphate <=> sedoheptulose 1,7-bisphosphate(4-)  (intracellular)
   Genes: Marky_0758

20. ATP:3-phospho-D-glycerate 1-phosphotransferase, EC 2.7.2.3
   3-phosphonato-D-glyceroyl phosphate(4-) + ADP <=> 3-phospho-D-glycerate + ATP  (intracellular)
   Genes: Marky_1210 or MetaCyc_GHEE_1243_MONOMER

Subsystem: Carbon fixation in photosynthetic organisms